The Consensus Genome-Scale Metabolic Model of Yeast (hongzhonglu/digital_cell_course): Nitrogen metabolism
Organism: Saccharomyces cerevisiae S288C
6 reactions and 2 genes.

- carbon dioxide + H2O ⇌ bicarbonate + H+ in the mitochondrion. bicarbonate formation, no gene assigned.
- carbon dioxide + H2O ⇌ bicarbonate + H+ in the nucleus. bicarbonate formation, no gene assigned.
- carbon dioxide + H2O ⇌ bicarbonate + H+ in the cytoplasm. bicarbonate formation, encoded by NCE103.
- carbon dioxide + H2O ⇌ bicarbonate + H+ in the extracellular. bicarbonate formation, no gene assigned.
- NADH + 2 oxygen + 2 nitric oxide → H+ + NAD + 2 nitrate in the cytoplasm. nitric oxide, NADH2:oxygen oxidoreductase (EC 1.14.12.17), encoded by YHB1. added after new annotation (PR #142) | MetaNetX ID curated (PR #220) | KEGG ID curated (PR #220)
- NADPH + 2 oxygen + 2 nitric oxide → H+ + NADP(+) + 2 nitrate in the cytoplasm. nitric oxide, NADPH2:oxygen oxidoreductase (EC 1.14.12.17), encoded by YHB1. added after new annotation (PR #142)